Transport, solvent extrusion in an organism or community that the file does not name
Subsystem of SRR9220353.asm1 (Gibbons-Lab/2021_microbiome_course_data), a genome-scale metabolic model of an organism or community that the file does not name. It holds 19 reactions and 11 genes.
The model file names no subsystems; reactions are grouped by the subsystem or pathway that their identifiers have in BiGG, VMH, KEGG or MetaCyc, so a group may be only a fragment of its pathway.

1. Ampicilin  transport out via proton antiport TtgABC system  cytoplasmexternal (APCt5)
   Ampicillin [cytosol] + H+ [periplasm] => Ampicillin [extracellular space] + H+ [cytosol]
   Genes: (k141_146_41 and k141_146_42 and k141_26_37) or (k141_51_75 and k141_51_76 and k141_51_77)

2. Ampicilin  transport out via proton antiport TtgABC system  periplasmexternal (APCt6)
   Ampicillin [periplasm] + H+ [periplasm] => Ampicillin [extracellular space] + H+ [cytosol]
   Genes: (k141_146_41 and k141_146_42 and k141_26_37) or (k141_51_75 and k141_51_76 and k141_51_77)

3. Chloramphenicol extrusion (CMt2ex)
   Chloramphenicol [cytosol] + H+ [periplasm] => Chloramphenicol [extracellular space] + H+ [cytosol]
   Genes: (k141_146_41 and k141_146_42 and k141_26_37) or (k141_51_75 and k141_51_76 and k141_51_77)

4. Chloramphenicol extrusion via ABC system (CMtexabc)
   ATP [cytosol] + Chloramphenicol [cytosol] + H2O [cytosol] => ADP [cytosol] + Chloramphenicol [extracellular space] + H+ [cytosol] + Phosphate [cytosol]
   Genes: k141_161_17

5. Formaldehyde extrusion pump (FALDep)
   Formaldehyde [cytosol] + H+ [periplasm] => Formaldehyde [extracellular space] + H+ [cytosol]
   Genes: k141_51_6 and k141_69_6

6. Formaldehyde extrusion  pp (FALDtpp2)
   Formaldehyde [cytosol] + H+ [periplasm] => Formaldehyde [periplasm] + H+ [cytosol]
   Genes: k141_153_24

7. Indole 3 acetic acid export  periplasm (IND3ACtpp)
   H+ [periplasm] + Indole 3 acetate [cytosol] => H+ [cytosol] + Indole 3 acetate [periplasm]

8. Indole transport out via proton antiport  cytosolexternal (INDOLEt5)
   H+ [periplasm] + Indole [cytosol] => H+ [cytosol] + Indole [extracellular space]
   Genes: (k141_146_41 and k141_146_42 and k141_26_37) or (k141_51_75 and k141_51_76 and k141_51_77)

9. Indole transport out via proton antiport  periplasmexternal (INDOLEt6)
   H+ [periplasm] + Indole [periplasm] => H+ [cytosol] + Indole [extracellular space]
   Genes: (k141_146_41 and k141_146_42 and k141_26_37) or (k141_51_75 and k141_51_76 and k141_51_77)

10. M xylene  transport out via proton antiport  cytosolexternal (MXYLt5)
   H+ [periplasm] + M-Xylene [cytosol] => H+ [cytosol] + M-Xylene [extracellular space]
   Genes: (k141_146_41 and k141_146_42 and k141_26_37) or (k141_51_75 and k141_51_76 and k141_51_77)

11. M xylene transport out via proton antiport  periplasmexternal (MXYLt6)
   H+ [periplasm] + M-Xylene [periplasm] => H+ [cytosol] + M-Xylene [extracellular space]
   Genes: (k141_146_41 and k141_146_42 and k141_26_37) or (k141_51_75 and k141_51_76 and k141_51_77)

12. Phenylethanol extrusiont via ABC system (PEALtabc)
   ATP [cytosol] + H2O [cytosol] + Phenylethyl alcohol [cytosol] => ADP [cytosol] + H+ [cytosol] + Phenylethyl alcohol [extracellular space] + Phosphate [cytosol]
   Genes: k141_161_17

13. P xylene  transport out via proton antiport  cytosolexternal (PXYLt5)
   H+ [periplasm] + P-methyltoluene [cytosol] => H+ [cytosol] + P-methyltoluene [extracellular space]
   Genes: (k141_146_41 and k141_146_42 and k141_26_37) or (k141_51_75 and k141_51_76 and k141_51_77)

14. P xylene transport out via proton antiport  periplasmexternal (PXYLt6)
   H+ [periplasm] + P-methyltoluene [periplasm] => H+ [cytosol] + P-methyltoluene [extracellular space]
   Genes: (k141_146_41 and k141_146_42 and k141_26_37) or (k141_51_75 and k141_51_76 and k141_51_77)

15. Toluene  transport out via proton antiport  cytosolexternal (TOLt5)
   H+ [periplasm] + Toluene [cytosol] => H+ [cytosol] + Toluene [extracellular space]
   Genes: (k141_146_41 and k141_146_42 and k141_26_37) or (k141_51_75 and k141_51_76 and k141_51_77)

16. Toluene  transport out via proton antiport  cytosolperiplasm (TOLt7)
   H+ [periplasm] + Toluene [cytosol] => H+ [cytosol] + Toluene [periplasm]
   Genes: k141_111_125

17. Toluene transport out via proton antiport  periplasmexternal (TOLt6)
   H+ [periplasm] + Toluene [periplasm] => H+ [cytosol] + Toluene [extracellular space]
   Genes: (k141_146_41 and k141_146_42 and k141_26_37) or (k141_51_75 and k141_51_76 and k141_51_77)

18. Tetracycline transport via TtgABC  system (TTRCYCt5)
   H+ [periplasm] + Tetracycline [cytosol] => H+ [cytosol] + Tetracycline [extracellular space]
   Genes: (k141_146_41 and k141_146_42 and k141_26_37) or (k141_51_75 and k141_51_76 and k141_51_77)

19. Tetracycline Efflux  MSF (TTRCYCt7pp)
   H+ [periplasm] + Tetracycline [cytosol] => H+ [cytosol] + Tetracycline [periplasm]
   Genes: k141_111_125

Genes: k141_146_41, k141_146_42, k141_26_37, k141_51_75, k141_51_76, k141_51_77, k141_161_17, k141_51_6, k141_69_6, k141_153_24, k141_111_125